Tyrosine metabolism - Campylobacter lari RM16712
KEGG pathway clm00350
Organism: Campylobacter lari RM16712 (Prokaryotes > Bacteria > Campylobacterota > Campylobacter)
The steps and any description are KEGG's general ones. This genome's genes are matched to them by orthology.
Class: Metabolism > Amino acid metabolism

Reactions
* L-Tyrosine <=> 3-(4-Hydroxyphenyl)pyruvate. L-Tyrosine + 2-Oxoglutarate <=> 3-(4-Hydroxyphenyl)pyruvate + L-Glutamate (R00734, EC 2.6.1.1, 2.6.1.9). Catalysed by aspartate aminotransferase: aspB (UPTC16712_0589); histidinol-phosphate aminotransferase: hisC (UPTC16712_1351).
